One subsystem of Lactobacillus sp. HMSC066G01 (Tjmoutinho/Lactobacillus), a genome-scale metabolic model of Lactobacillus sp. HMSC066G01: 16 reactions and 17 genes.
The model file names no subsystems; reactions are grouped by the subsystem or pathway that their identifiers have in BiGG, VMH, KEGG or MetaCyc, so a group may be only a fragment of its pathway.

- L-ribulose-5-phosphate <=> D-Xylulose5-phosphate in the cytosol. L-ribulose-5-phosphate 4-epimerase (EC 5.1.3.4), encoded by 1739342_._3_._peg_._2261.
- ATP + D-Lyxulose <=> ADP + H+ + D-Xylulose5-phosphate in the cytosol. ATP:D-xylulose 5-phosphotransferase (EC 2.7.1.17), encoded by 1739342_._3_._peg_._211 or 1739342_._3_._peg_._45.
- ATP + D-Ribulose <=> ADP + H+ + D-Ribulose5-phosphate in the cytosol. ATP:D-ribulose 5-phosphotransferase (EC 2.7.1.16, 2.7.1.47), encoded by 1739342_._3_._peg_._1002.
- Xylose <=> D-Lyxulose in the cytosol. D-xylose aldose-ketose-isomerase (EC 5.3.1.5), encoded by 1739342_._3_._peg_._2675.
- UTP + Glucose-1-phosphate <=> PPi + UDP-glucose in the cytosol. UTP:alpha-D-glucose-1-phosphate uridylyltransferase (EC 2.7.7.9), encoded by 1739342_._3_._peg_._2123.
- ATP + 3-Dehydro-L-gulonate <=> ADP + H+ + 3-keto-L-gulonate-6-phosphate in the cytosol. ATP:3-dehydro-L-gulonate 6-phosphotransferase (EC 2.7.1.53), encoded by 1739342_._3_._peg_._1037.
- D-Galacturonate <=> D-Tagaturonate in the cytosol. D-Galacturonate aldose-ketose-isomerase (EC 5.3.1.12), encoded by 1739342_._3_._peg_._344.
- ATP + L-Lyxulose <=> ADP + H+ + L-Xylulose 1-phosphate in the cytosol. ATP:L-xylulose 1-phosphotransferase (EC 2.7.1.5), encoded by (1739342_._3_._peg_._1096 or 1739342_._3_._peg_._1101) or 1739342_._3_._peg_._1037.
- L-Xylulose 1-phosphate <=> Glycerone-phosphate + Glycolaldehyde in the cytosol. L-xylulose 1-phosphate glycolaldehyde-lyase (glycerone-phosphate-forming) (EC 4.1.2.19), encoded by 1739342_._3_._peg_._542.
- L-ribulose-5-phosphate <=> L-Xylulose 5-phosphate in the cytosol. L-ribulose-5-phosphate 3-epimerase (EC 5.-.-.-, 5.1.3.1, 5.1.3.22), encoded by 1739342_._3_._peg_._1944 or 1739342_._3_._peg_._2907.
- ATP + L-Lyxulose <=> ADP + H+ + L-Xylulose 5-phosphate in the cytosol. ATP:L-xylulose 5-phosphotransferase (EC 2.7.1.53), encoded by 1739342_._3_._peg_._1037.
- NAD + D-Mannonate <=> NADH + H+ + D-Fructuronate in the cytosol. D-Mannonate:NAD+ 5-oxidoreductase (EC 1.1.1.57), encoded by 1739342_._3_._peg_._342.
- Glucuronate <=> D-Fructuronate in the cytosol. D-glucuronate aldose-ketose-isomerase (EC 5.3.1.12), encoded by 1739342_._3_._peg_._344.
- NADP + L-Lyxitol <=> NADPH + H+ + L-Arabinose in the cytosol. L-Arabitol:NADP+ 1-oxidoreductase (EC 1.1.1.21), encoded by 1739342_._3_._peg_._1309.
- L-Arabinose <=> L-Ribulose in the cytosol. L-Arabinose aldose-ketose-isomerase (EC 5.3.1.4), encoded by 1739342_._3_._peg_._1253.
- D-Mannonate => H2O + 2-keto-3-deoxygluconate in the cytosol. D-mannonate hydro-lyase (EC 4.2.1.8), encoded by 1739342_._3_._peg_._343.

Subsystem: Pentose and glucuronate interconversions